One subsystem of B_wexlerae (DriesClose/Validation-PaRMMoSaHN), a genome-scale metabolic model of an organism or community that the file does not name: 33 reactions and 1 gene.

reaction | equation | compartment | EC | gene rule | PMID
Butanoate:CoA ligase (AMP-forming) | ATP + CoA + Butyrate -> PPi + H+ + AMP + Butyryl-CoA | cytosol | 6.2.1.2, 6.2.1.3 | KMAKEL_13825 | -
Palmitate:CoA ligase (AMP-forming) | ATP + CoA + Palmitate -> PPi + H+ + AMP + Palmitoyl-CoA | cytosol | 6.2.1.2, 6.2.1.3 | KMAKEL_13825 | -
FACOAL140(ISO) | ATP + CoA + fa1 -> PPi + AMP + fa1coa | cytosol | 6.2.1.2, 6.2.1.3 | KMAKEL_13825 | -
FACOAL150(anteiso) | ATP + CoA + fa4 -> PPi + AMP + fa4coa | cytosol | 6.2.1.2, 6.2.1.3 | KMAKEL_13825 | -
FACOAL150(ISO) | ATP + CoA + fa3 -> PPi + AMP + fa3coa | cytosol | 6.2.1.2, 6.2.1.3 | KMAKEL_13825 | -
FACOAL160(ISO) | ATP + CoA + fa6 -> PPi + AMP + fa6coa | cytosol | 6.2.1.2, 6.2.1.3 | KMAKEL_13825 | -
FACOAL170(anteiso) | ATP + CoA + fa12 -> PPi + AMP + fa12coa | cytosol | 6.2.1.2, 6.2.1.3 | KMAKEL_13825 | -
FACOAL170(ISO) | ATP + CoA + fa11 -> PPi + AMP + fa11coa | cytosol | 6.2.1.2, 6.2.1.3 | KMAKEL_13825 | -
acyl-coenzyme A ligase | ATP + CoA + Myristic acid -> PPi + H+ + AMP + Myristoyl-CoA | cytosol | 6.2.1.2, 6.2.1.3 | KMAKEL_13825 | -
fatty-acid-CoA ligase (decanoate transport via vectoral Co-A coupling) | ATP [cytosol] + CoA [cytosol] + H+ [extracellular space] + Decanoate [extracellular space] -> PPi [cytosol] + 2 H+ [cytosol] + AMP [cytosol] + Decanoyl-CoA [cytosol] | several | 6.2.1.2, 6.2.1.3 | KMAKEL_13825 | -
fatty-acid-CoA ligase (dodecanoate transport via vectoral Co-A coupling) | ATP [cytosol] + CoA [cytosol] + H+ [extracellular space] + ddca [extracellular space] -> PPi [cytosol] + 2 H+ [cytosol] + AMP [cytosol] + Lauroyl-CoA [cytosol] | several | 6.2.1.2, 6.2.1.3 | KMAKEL_13825 | -
fatty-acid-CoA ligase (tetradecanoate transport via vectoral Co-A coupling) | ATP [cytosol] + CoA [cytosol] + H+ [extracellular space] + Myristic acid [extracellular space] -> PPi [cytosol] + 2 H+ [cytosol] + AMP [cytosol] + Myristoyl-CoA [cytosol] | several | 6.2.1.2, 6.2.1.3 | KMAKEL_13825 | -
fatty-acid-CoA ligase (tetradecenoate transport via vectoral Co-A coupling) | ATP [cytosol] + CoA [cytosol] + H+ [extracellular space] + tetradecenoate [extracellular space] -> PPi [cytosol] + H+ [cytosol] + AMP [cytosol] + Tetradecenoyl-CoA [cytosol] | several | 6.2.1.2, 6.2.1.3 | KMAKEL_13825 | -
fatty-acid-CoA ligase (hexadecanoate transport via vectoral Co-A coupling) | ATP [cytosol] + CoA [cytosol] + H+ [extracellular space] + Palmitate [extracellular space] -> PPi [cytosol] + 2 H+ [cytosol] + AMP [cytosol] + Palmitoyl-CoA [cytosol] | several | 6.2.1.2, 6.2.1.3 | KMAKEL_13825 | -
fatty-acid-CoA ligase (hexadecenoate transport via vectoral Co-A coupling) | ATP [cytosol] + CoA [cytosol] + H+ [extracellular space] + hexadecenoate [extracellular space] -> PPi [cytosol] + H+ [cytosol] + AMP [cytosol] + Hexadecenoyl-CoA [cytosol] | several | 6.2.1.2, 6.2.1.3 | KMAKEL_13825 | -
fatty-acid-CoA ligase (octadecanoate transport via vectoral Co-A coupling) | ATP [cytosol] + CoA [cytosol] + H+ [extracellular space] + ocdca [extracellular space] -> PPi [cytosol] + 2 H+ [cytosol] + AMP [cytosol] + strcoa [cytosol] | several | 6.2.1.2, 6.2.1.3 | KMAKEL_13825 | -
fatty-acid-CoA ligase (octadecenoate transport via vectoral Co-A coupling) | ATP [cytosol] + CoA [cytosol] + H+ [extracellular space] + octadecenoate [extracellular space] -> PPi [cytosol] + H+ [cytosol] + AMP [cytosol] + Octadecenoyl-CoA [cytosol] | several | 6.2.1.2, 6.2.1.3 | KMAKEL_13825 | -
fatty-acid-CoA ligase (hexanoate transport via vectoral Co-A coupling) | ATP [cytosol] + CoA [cytosol] + H+ [extracellular space] + Hexanoate [extracellular space] -> PPi [cytosol] + 2 H+ [cytosol] + AMP [cytosol] + Hexanoyl-CoA [cytosol] | several | 6.2.1.2, 6.2.1.3 | KMAKEL_13825 | -
fatty-acid-CoA ligase (octanoate transport via vectoral Co-A coupling) | ATP [cytosol] + CoA [cytosol] + H+ [extracellular space] + octanoate [extracellular space] -> PPi [cytosol] + 2 H+ [cytosol] + AMP [cytosol] + Octanoyl-CoA [cytosol] | several | 6.2.1.2, 6.2.1.3 | KMAKEL_13825 | -
octanoyl-CoA ligase | ATP + CoA + octanoate -> PPi + H+ + AMP + Octanoyl-CoA | cytosol | 6.2.1.2, 6.2.1.3 | KMAKEL_13825 | -
fatty-acid--CoA ligase (octadecynoate) | ATP + CoA + octadecynoate -> PPi + AMP + Octadecynoyl-CoA | cytosol | 6.2.1.2, 6.2.1.3 | KMAKEL_13825 | -
acyl-coenzyme A ligase | ATP + CoA + ocdca -> PPi + H+ + AMP + strcoa | cytosol | 6.2.1.2, 6.2.1.3 | KMAKEL_13825 | -
acyl-coenzyme A ligase | ATP + CoA + ddca -> PPi + H+ + AMP + Lauroyl-CoA | cytosol | 6.2.1.2, 6.2.1.3 | KMAKEL_13825 | -
fatty-acid--CoA ligase (decanoate), peroxisomal | ATP + CoA + Decanoate -> PPi + H+ + AMP + Decanoyl-CoA | cytosol | 6.2.1.2, 6.2.1.3 | KMAKEL_13825 | -
fatty-acid--CoA ligase (Iso-C16:1) | ATP + CoA + Fatty acid (Iso-C16:1) <-> PPi + H+ + AMP + Iso-C16:1 CoA | cytosol | 6.2.1.2, 6.2.1.3 | KMAKEL_13825 | -
fatty-acid--CoA ligase (anteiso-C17:1) | ATP + CoA + Fatty acid (Anteiso-C17:1) <-> PPi + H+ + AMP + Anteiso-C17:1 CoA | cytosol | 6.2.1.2, 6.2.1.3 | KMAKEL_13825 | -
fatty-acid--CoA ligase (Iso-C17:1) | ATP + CoA + Fatty acid (Iso-C17:1) <-> PPi + H+ + AMP + Iso-C17:1 CoA | cytosol | 6.2.1.2, 6.2.1.3 | KMAKEL_13825 | -
fatty-acid--CoA ligase (Iso-C14:0) | ATP + CoA + fa1 -> PPi + AMP + Iso-C14:0 CoA | cytosol | 6.2.1.2, 6.2.1.3 | KMAKEL_13825 | -
fatty-acid--CoA ligase (anteiso-C15:0) | ATP + CoA + fa4 -> PPi + AMP + Anteiso-C15:0 CoA | cytosol | 6.2.1.2, 6.2.1.3 | KMAKEL_13825 | -
fatty-acid--CoA ligase (Iso-C15:0) | ATP + CoA + fa3 -> PPi + AMP + Iso-C15:0 CoA | cytosol | 6.2.1.2, 6.2.1.3 | KMAKEL_13825 | -
fatty-acid--CoA ligase (Iso-C16:0) | ATP + CoA + fa6 -> PPi + AMP + Iso-C16:0 CoA | cytosol | 6.2.1.2, 6.2.1.3 | KMAKEL_13825 | -
fatty-acid--CoA ligase (Iso-C17:0) | ATP + CoA + fa11 -> PPi + AMP + Iso-C17:0 CoA | cytosol | 6.2.1.2, 6.2.1.3 | KMAKEL_13825 | -
acyl coa transferase (c18:1(c9)) | ATP + CoA + Oleate -> PPi + H+ + AMP + cis-octadec-9-enoyl-coa | cytosol | 6.2.1.2, 6.2.1.3 | KMAKEL_13825 | -

Subsystem: icosapentaenoate biosynthesis III (8-desaturase, mammals)